One subsystem of 525284.18 (emmamglass/bacterialvaginosis_interactions), a genome-scale metabolic model of Gardnerella vaginalis ATCC 14019: 8 reactions and 6 genes.
The model file names no subsystems; reactions are grouped by the subsystem or pathway that their identifiers have in BiGG, VMH, KEGG or MetaCyc, so a group may be only a fragment of its pathway.
Gene identifiers with a prefix, such as gvg:HMPREF0421_20470, appear to be sequence matches in KEGG and can belong to other species.

reaction | equation | compartment | EC | gene rule | PMID
Udp-N-Acetylmuramoyl-L-Alanyl-D-Glutamyl-L-Lysine:Alanyl-D-Alanine Ligase (Adp-Forming) | UDP-N-acetylmuramoyl-L-alanyl-D-glutamyl-L-lysine + ATP + Ala-Ala ⇌ UDP-N-acetylmuramoyl-L-alanyl-D-glutamyl-L-lysyl-D-alanyl-D-alanine + ADP + Phosphate + H+ | cytosol | 6.3.2.10 | gvg:HMPREF0421_20470 or slac:SKTS_14590 | -
Undecaprenyl-diphosphate phosphohydrolase | Bactoprenyl diphosphate + H2O → Phosphate + 2 H+ + Undecaprenylphosphate | cytosol | 3.6.1.27 | lje:BUE77_02575 | -
Udpmurac(Oyl-L-Ala-D-Gamma-Glu-L-Lys-D-Ala-D-Ala):Undecaprenyl-Phosphate Phospho-N-Acetylmuramoyl-Pentapeptide-Transferase | UDPMurAc(oyl-L-Ala-D-gamma-Glu-L-Lys-D-Ala-D-Ala) + Undecaprenylphosphate ⇌ MurAc(oyl-L-Ala-D-gamma-Glu-L-Lys-D-Ala-D-Ala)-diphospho- undecaprenol + UMP | cytosol | 2.7.8.13 | gvg:HMPREF0421_20471 | -
Udp-N-Acetylmuramoyl-L-Alanyl-Gamma-D-Glutamyl-Meso-2,6-Diaminopimeloyl-D-Alanyl-D-Alanine:Undecaprenyl-Phosphate Phospho-N-Acetylmuramoyl-Pentapeptide-Transferase | Undecaprenylphosphate + UDP-N-acetylmuramoyl-L-alanyl-D-glutamyl-6-carboxy-L-lysyl-D-alanyl- D-alanine ⇌ UMP + Undecaprenyl-diphospho-N-acetylmuramoyl-L-alanyl-D-glutamyl-meso-2-6-diaminopimeloyl-D-alanyl-D-alanine | cytosol | 2.7.8.13 | gvg:HMPREF0421_20471 | -
Udp-N-Acetyl-D-Glucosamine:Undecaprenyl-Diphospho-N-Acetylmuramoyl-L-Alanyl-Gamma-D-Glutamyl-Meso-2,6-Diaminopimeloyl-D-Alanyl-D-Alanine 4-Beta-N-Acetylglucosaminlytransferase | Undecaprenyl-diphospho-N-acetylmuramoyl-L-alanyl-D-glutamyl-meso-2-6-diaminopimeloyl-D-alanyl-D-alanine + UDP-N-acetylglucosamine ⇌ Undecaprenyl-diphospho-N-acetylmuramoyl--N-acetylglucosamine-L-ala-D-glu-meso-2-6-diaminopimeloyl-D-ala-D-ala + UDP | cytosol | 2.4.1.227 | lxy:O159_16300 or gvg:HMPREF0421_20474 | -
Udp-N-Acetyl-D-Glucosamine:N-Acetyl-Alpha-D-Muramyl(Oyl-L-Ala-Gamma-D-Glu-L-Lys-D-Ala-D-Ala)-Diphosphoundecaprenol 4-Beta-N-Acetylglucosaminlytransferase | MurAc(oyl-L-Ala-D-gamma-Glu-L-Lys-D-Ala-D-Ala)-diphospho- undecaprenol + UDP-N-acetylglucosamine ⇌ Undecaprenyl-diphospho-N-acetylmuramoyl-(N-acetylglucosamine)-L-alanyl-gamma-D-glutamyl-L-lysyl-D-alanyl-D-alanine + UDP | cytosol | 2.4.1.227 | lxy:O159_16300 or gvg:HMPREF0421_20474 | -
UDP-N-acetylmuramoyl-L-alanyl-D-glutamate:L-lysine ligase | ATP + L-Lysine + UDP-N-acetylmuramoyl-L-alanyl-D-glutamate → UDP-N-acetylmuramoyl-L-alanyl-gamma-D-glutamyl-L-lysine + ADP + Phosphate + H+ | cytosol | 6.3.2.7 | - | -
UDP-N-acetylmuramoyl-L-alanyl-D-glutamyl-L-lysine:alanyl-D-alanine | UDP-N-acetylmuramoyl-L-alanyl-gamma-D-glutamyl-L-lysine + ATP + Ala-Ala → UDPMurAc(oyl-L-Ala-D-gamma-Glu-L-Lys-D-Ala-D-Ala) + ADP + Phosphate + H+ | cytosol | 6.3.2.10 | - | -

Subsystem: Peptidoglycan biosynthesis